Carnobacterium_maltaromaticum_A39_bc83_testmultiplegenomes (TheMEMOLab/SalmonMicrobialGenomeAtlas_SMGA): Citric acid cycle
Organism: Carnobacterium maltaromaticum
8 reactions and 10 genes.

reaction | equation | compartment | EC | gene rule | PMID
ACONTa: aconitase (half-reaction A, Citrate hydro-lyase) | Citrate ⇌ cis-Aconitate + H2O | cytosol | 4.2.1.3 | Carnobacterium_maltaromaticum_A39_bc83__testmultiplegenomes.RAST.CDS.1575 or Carnobacterium_maltaromaticum_A39_bc83__testmultiplegenomes.RAST.CDS.1574 or Carnobacterium_maltaromaticum_A39_bc83__testmultiplegenomes.RAST.CDS.1573 | -
ACONTb: aconitase (half-reaction B, Isocitrate hydro-lyase) | cis-Aconitate + H2O ⇌ Isocitrate | cytosol | 4.2.1.3 | Carnobacterium_maltaromaticum_A39_bc83__testmultiplegenomes.RAST.CDS.1573 or Carnobacterium_maltaromaticum_A39_bc83__testmultiplegenomes.RAST.CDS.1575 or Carnobacterium_maltaromaticum_A39_bc83__testmultiplegenomes.RAST.CDS.1574 | -
FRD2: fumarate reductase | Fumarate + Menaquinol 8 → Menaquinone 8 + Succinate | cytosol | - | - | -
FRD3: fumarate reductase | 2-Demethylmenaquinol 8 + Fumarate → 2-Demethylmenaquinone 8 + Succinate | cytosol | 1.3.99.1 | - | -
FRD7: fumarate reductase | Fumarate + Ubiquinol-8 → Ubiquinone-8 + Succinate | cytosol | - | - | -
FUM: Fumarase | Fumarate + H2O ⇌ L-malate | cytosol | 4.2.1.2 | Carnobacterium_maltaromaticum_A39_bc83__testmultiplegenomes.RAST.CDS.1222 or Carnobacterium_maltaromaticum_A39_bc83__testmultiplegenomes.RAST.CDS.1223 | -
OAASr: Oxaloacetate synthase, reversible | Citrate + CoA + H+ ⇌ Acetyl-CoA + H2O + Oxaloacetate | cytosol | - | Carnobacterium_maltaromaticum_A39_bc83__testmultiplegenomes.RAST.CDS.1576 or Carnobacterium_maltaromaticum_A39_bc83__testmultiplegenomes.RAST.CDS.1944 | -
PC: pyruvate carboxylase | ATP + Bicarbonate + Pyruvate → ADP + H+ + Oxaloacetate + phosphate | cytosol | 6.4.1.1 | Carnobacterium_maltaromaticum_A39_bc83__testmultiplegenomes.RAST.CDS.3293 or Carnobacterium_maltaromaticum_A39_bc83__testmultiplegenomes.RAST.CDS.3292 or Carnobacterium_maltaromaticum_A39_bc83__testmultiplegenomes.RAST.CDS.1583 | -

Genes: Carnobacterium_maltaromaticum_A39_bc83__testmultiplegenomes.RAST.CDS.1575, Carnobacterium_maltaromaticum_A39_bc83__testmultiplegenomes.RAST.CDS.1574, Carnobacterium_maltaromaticum_A39_bc83__testmultiplegenomes.RAST.CDS.1573, Carnobacterium_maltaromaticum_A39_bc83__testmultiplegenomes.RAST.CDS.1222, Carnobacterium_maltaromaticum_A39_bc83__testmultiplegenomes.RAST.CDS.1223, Carnobacterium_maltaromaticum_A39_bc83__testmultiplegenomes.RAST.CDS.1576, Carnobacterium_maltaromaticum_A39_bc83__testmultiplegenomes.RAST.CDS.1944, Carnobacterium_maltaromaticum_A39_bc83__testmultiplegenomes.RAST.CDS.3293, Carnobacterium_maltaromaticum_A39_bc83__testmultiplegenomes.RAST.CDS.3292, Carnobacterium_maltaromaticum_A39_bc83__testmultiplegenomes.RAST.CDS.1583